One subsystem of AGORA2 Enterococcus faecalis ATCC 4200, a genome-scale metabolic model of Enterococcus faecalis ATCC 4200, version 2.01: 13 reactions and 18 genes.

- cellobiose + H2O => 2 D-glucose in the cytosol. 1,4-beta-D-Glucan glucohydrolase (EC 3.2.1.21), encoded by EFDG_RS16595 or EFDG_RS16570 or EFDG_RS12160 or WP_010710169.1 or EFDG_RS18005. MetaNetX MNXR6106.
- 2 D-Glucose 1-phosphate + H+ <=> Alpha-D-Glucose 1,6-bisphosphate + D-glucose in the cytosol. D Glucose 1 phosphate D glucose 1 phosphate 6 phosphotransferase, encoded by WP_002403812.1. MetaNetX MNXR93696.
- H2O + alpha-Methyl-D-glucoside <=> D-glucose + methanol in the cytosol. beta-glucosidase (methyl-alpha-D-glucoside) (EC 3.2.1.21), encoded by EFDG_RS16570 or EFDG_RS16595 or EFDG_RS12160 or WP_010710169.1 or EFDG_RS18005. MetaNetX MNXR94312.
- H2O + beta-Methylglucoside <=> D-glucose + methanol in the cytosol. beta-glucosidase (EC 3.2.1.21), encoded by EFDG_RS16570 or EFDG_RS16595 or EFDG_RS12160 or WP_010710169.1 or EFDG_RS18005. MetaNetX MNXR94313.
- Maltose + phosphate <=> beta D-Glucose 1-phosphate + D-glucose in the cytosol. Maltose phosphorylase (EC 2.4.1.8), encoded by (WP_002363314.1 or EFDG_RS11575) and unknown gene. MetaNetX MNXR93724.
- phosphate + Trehalose <=> beta D-Glucose 1-phosphate + D-glucose in the cytosol. alpha,alpha-Trehalose:orthophosphate beta-D-glucosyltransferase (EC 2.4.1.64), encoded by (EFDG_RS11575 or WP_002363314.1) and unknown gene. MetaNetX MNXR93767.
- 2 Sucrose <=> 1F-beta-D-Fructosylsucrose + D-glucose in the cytosol. Sucrose:sucrose 1F-beta-D-fructosyltransferase, encoded by WP_002356538.1 or EFDG_RS06825.
- H2O + Sucrose 6-phosphate => D-Fructose + D-Glucose 6-phosphate in the cytosol. beta-fructofuranosidase (EC 3.2.1.26), no gene assigned. MetaNetX MNXR82862.
- phosphate + alpha,alpha-Trehalose 6-phosphate <=> D-Glucose 1-phosphate + D-Glucose 6-phosphate in the cytosol. trehalose 6-phosphate:phosphate b-D-glucosyltransferase (EC 2.4.1.216), encoded by EFDG_RS12915. MetaNetX MNXR70913.
- 3-Phospho-D-glyceroyl phosphate + D-Glucose 1-phosphate => 3-Phospho-D-glycerate + Alpha-D-Glucose 1,6-bisphosphate in the cytosol. 3 phospho D glyceroyl phosphate alpha D glucose 1 phosphate 6 phosphotransferase, encoded by EFDG_RS12285.
- H2O + Maltose => 2 D-glucose in the cytosol. Alpha-Glucosidase (EC 3.2.1.20), encoded by (WP_002363852.1 or WP_025186458.1) or WP_002384461.1. KEGG R00028; MetaNetX MNXR101350.
- H2O + Maltose 6-phosphate => D-Glucose 6-phosphate + D-glucose in the cytosol. maltose-6-phosphate hydrolase (EC 3.2.1.122), no gene assigned. MetaNetX MNXR93691.
- Acetyl-CoA + Maltose <=> Acetyl-maltose + CoA in the cytosol. maltose O-acetyltransferase (EC 2.3.1.79), encoded by EFDG_RS14135 or WP_002363448.1 or EFDG_RS13830. MetaNetX MNXR3392.

Genes: EFDG_RS16595, EFDG_RS16570, EFDG_RS12160, WP_010710169.1, EFDG_RS18005, EFDG_RS12285, WP_002403812.1, WP_002363852.1, WP_025186458.1, WP_002384461.1, EFDG_RS14135, WP_002363448.1, EFDG_RS13830, WP_002363314.1, EFDG_RS11575, WP_002356538.1, EFDG_RS06825, EFDG_RS12915

Subsystem: Starch and sucrose metabolism